Organism: Mus musculus
Category: Metabolite Pathway / Metabolic

Description
A triglyceride (TG, triacylglycerol, TAG, or triacylglyceride) is an ester derived from glycerol and three fatty acids. Triglycerides are the main constituents of body fat in humans and other animals, as well as vegetable fat. They are also present in the blood to enable the bidirectional transference of adipose fat and blood glucose from the liver, and are a major component of human skin oils. (Wikipedia) De novo biosynthesis of triglycerides is also known as the phosphatidic acid pathway, and it is mainly associated with the liver and adipose tissue. All membrane-localized enzymes are coloured dark green in the image. First, dihydroxyacetone phosphate (or glycerone phosphate) from glycolysis is used by the cytosolic enzyme glycerol-3-phosphate dehydrogenase [NAD(+)] to synthesize sn-glycerol 3-phosphate. Second, the mitochondrial outer membrane enzyme glycerol-3-phosphate acyltransferase esterifies an acyl-group to the sn-1 position of sn-glycerol 3-phosphate to form 1-acyl-sn-glycerol 3-phosphate (lysophosphatidic acid or LPA). The next three steps are localized to the endoplasmic reticulum membrane. The enzyme 1-acyl-sn-glycerol-3-phosphate acyltransferase converts LPA into phosphatidic acid (1,2-diacyl-sn-glycerol 3-phosphate) by esterifying an acyl-group to the sn-2 position of the glycerol backbone. Next, magnesium-dependent phosphatidate phosphatase catalyzes the conversion of phosphatidic acid into diacylglycerol. Last, the enzyme diacylglycerol O-acyltransferase synthesizes triacylglycerol from diacylglycerol and a fatty acyl-CoA.

Reactions among these elements
1. Dihydroxyacetone phosphate + NADH => Glycerol 3-phosphate + NAD; catalyst: Glycerol-3-phosphate dehydrogenase [NAD(+)], cytoplasmic (Gpd1)
2. Nervonoyl-CoA + Glycerol 3-phosphate => Coenzyme A + LysoPA(24:1(15Z)/0:0); catalyst: Glycerol-3-phosphate acyltransferase (Gpam)
3. LysoPA(24:1(15Z)/0:0) + Docosahexaenoyl-CoA => Coenzyme A + PA(24:1(15Z)/22:6(4Z,7Z,10Z,13Z,16Z,19Z)); catalyst: 1-Acyl-sn-glycerol-3-phosphate acyltransferase
4. PA(24:1(15Z)/22:6(4Z,7Z,10Z,13Z,16Z,19Z)) + Water => DG(24:1(15Z)/22:6(4Z,7Z,10Z,13Z,16Z,19Z)/0:0) + Phosphate; catalyst: Phosphatidate phosphatase
5. DG(24:1(15Z)/22:6(4Z,7Z,10Z,13Z,16Z,19Z)/0:0) + α-Linolenoyl-CoA => TG(24:1(15Z)/22:6(4Z,7Z,10Z,13Z,16Z,19Z)/18:3(9Z,12Z,15Z)) + Coenzyme A; catalyst: Diacylglycerol O-acyltransferase

Proteins
Glycerol-3-phosphate dehydrogenase [NAD(+)], cytoplasmic (Gpd1, P13707); Glycerol-3-phosphate dehydrogenase [NAD(+)], cytoplasmic (Gpd1, Q5DTS5); Glycerol-3-phosphate acyltransferase; 1-acyl-sn-glycerol-3-phosphate acyltransferase

Genes in the diagram
Gpam, Agpat1, Lpin1, Dgat1

Metabolites
Coenzyme A; DG(24:1(15Z)/22:6(4Z,7Z,10Z,13Z,16Z,19Z)/0:0); Dihydroxyacetone phosphate; Docosahexaenoyl-CoA; Glycerol 3-phosphate; Hydrogen Ion; LysoPA(24:1(15Z)/0:0); NAD; NADH; Nervonoyl-CoA; PA(24:1(15Z)/22:6(4Z,7Z,10Z,13Z,16Z,19Z)); Phosphate; TG(24:1(15Z)/22:6(4Z,7Z,10Z,13Z,16Z,19Z)/18:3(9Z,12Z,15Z)); Water; α-Linolenoyl-CoA

References
PMID 3027100, PMID 3755721, PMID 3015943, PMID 1721057, PMID 16682971, PMID 16141072, PMID 9299423, PMID 14656967, PMID 15367102, PMID 11792863, PMID 11138012, PMID 9789033

Pathway: De Novo Triacylglycerol Biosynthesis TG(24:1(15Z)/22:6(4Z,7Z,10Z,13Z,16Z,19Z)/18:3(9Z,12Z,15Z)) (SMP0137455)